photorespiration II in an organism or community that the file does not name
Subsystem of P_copri_DSM18205 (cumbof/muODE), a genome-scale metabolic model of an organism or community that the file does not name. It holds 4 reactions and 2 genes.

1. 2-Phospho-D-glycerate 2,3-phosphomutase (rxn01106_c0), EC 5.4.2.12
   2-Phospho-D-glycerate ⇌ 3-Phosphoglycerate  (cytosol)

2. 5,10-Methylenetetrahydrofolate:glycine hydroxymethyltransferase (rxn00692_c0), EC 2.1.2.1
   H2O + Glycine + 5-10-Methylenetetrahydrofolate ⇌ L-Serine + Tetrahydrofolate  (cytosol)
   Genes: NZ_GG662010_1_178

3. 5,10-methylenetetrahydromethanopterin:glycine hydroxymethyltransferase (rxn15964_c0), EC 2.1.2.1
   L-Serine + H4MPT → H2O + Glycine + 5,10-Methylenetetrahydromethanopterin  (cytosol)
   Genes: NZ_GG662010_1_178 Closed in the default model.

4. glycine synthase (rxn00908_c0), EC 1.4.4.2
   NAD + Glycine + Tetrahydrofolate → CO2 + NH3 + NADH + 5-10-Methylenetetrahydrofolate  (cytosol)
   Genes: NZ_GG662010_1_175